One subsystem of AGORA 1.03 Clostridium sp. SY8519, a genome-scale metabolic model of Clostridium sp. SY8519: 14 reactions and 10 genes.

1. 1-deoxy-D-xylulose 5-phosphate synthase, EC 2.2.1.7
   Glyceraldehyde 3-phosphate + H+ + pyruvate -> CO2 + 1-deoxy-D-xylulose 5-phosphate  (cytosol)
   Genes: 1042156.7.peg.2551

2. 1-deoxy-D-xylulose reductoisomerase, reversible
   1-deoxy-D-xylulose 5-phosphate + H+ + NADPH <-> 2-C-methyl-D-erythritol 4-phosphate + NADP+  (cytosol)
   Genes: 1042156.7.peg.2475

3. 2-C-methyl-D-erythritol 4-phosphate cytidylyltransferase, EC 2.7.7.60
   2-C-methyl-D-erythritol 4-phosphate + CTP + H+ -> 4-(cytidine 5-diphospho)-2-C-methyl-D-erythritol + Diphosphate  (cytosol)
   Genes: 1042156.7.peg.123 or 1042156.7.peg.210

4. 4-(cytidine 5-diphospho)-2-C-methyl-D-erythritol kinase, EC 2.7.1.148
   4-(cytidine 5-diphospho)-2-C-methyl-D-erythritol + ATP -> 2-phospho-4-(cytidine 5-diphospho)-2-C-methyl-D-erythritol + ADP + H+  (cytosol)
   Genes: 1042156.7.peg.1755

5. 2-C-methyl-D-erythritol 2,4-cyclodiphosphate synthase, EC 4.6.1.12
   2-phospho-4-(cytidine 5-diphospho)-2-C-methyl-D-erythritol -> 2-C-methyl-D-erythritol 2,4-cyclodiphosphate + CMP  (cytosol)
   Genes: 1042156.7.peg.2099

6. 2C-methyl-D-erythritol 2,4 cyclodiphosphate dehydratase
   2-C-methyl-D-erythritol 2,4-cyclodiphosphate + NADH -> 1-hydroxy-2-methyl-2-(E)-butenyl 4-diphosphate + H2O + NAD+  (cytosol)
   Genes: 1042156.7.peg.2473

7. 1-hydroxy-2-methyl-2-(E)-butenyl 4-diphosphate reductase (dmpp), EC 1.17.1.2
   1-hydroxy-2-methyl-2-(E)-butenyl 4-diphosphate + H+ + NADH -> Dimethylallyl diphosphate + H2O + NAD+  (cytosol)
   Genes: 1042156.7.peg.2452

8. 4-hydroxy-3-methylbut-2-enyl diphosphate reductase (NADP), reversible
   1-hydroxy-2-methyl-2-(E)-butenyl 4-diphosphate + H+ + NADPH <-> Dimethylallyl diphosphate + H2O + NADP+  (cytosol)
   Genes: 1042156.7.peg.2452

9. 1-hydroxy-2-methyl-2-(E)-butenyl 4-diphosphate reductase (ipdp), EC 1.17.1.2
   1-hydroxy-2-methyl-2-(E)-butenyl 4-diphosphate + H+ + NADH -> H2O + Isopentenyl diphosphate + NAD+  (cytosol)
   Genes: 1042156.7.peg.2452

10. geranylgeranyltranstransferase, EC 2.5.1.81
   2-trans,6-trans,10-trans-geranylgeranyl diphosphate(3-) + Isopentenyl diphosphate -> all-trans-Pentaprenyl diphosphate + Diphosphate  (cytosol)
   Genes: 1042156.7.peg.2435 or 1042156.7.peg.2509

11. trans-pentaprenyltranstransferase, EC 2.5.1.-
   Isopentenyl diphosphate + all-trans-Pentaprenyl diphosphate -> all-trans-Hexaprenyl diphosphate + Diphosphate  (cytosol)
   Genes: 1042156.7.peg.2435 or 1042156.7.peg.2509

12. trans-hexaprenyltranstransferase, EC 2.5.1.-
   all-trans-Hexaprenyl diphosphate + Isopentenyl diphosphate -> all-trans-Heptaprenyl diphosphate + Diphosphate  (cytosol)
   Genes: 1042156.7.peg.2509 and 1042156.7.peg.2435

13. all-trans-Heptaprenyltransferase
   all-trans-Heptaprenyl diphosphate + Isopentenyl diphosphate -> all-trans-Octaprenyl diphosphate + Diphosphate  (cytosol)

14. isopentenyl-diphosphateNAD(P)+ oxidoreductase
   1-hydroxy-2-methyl-2-(E)-butenyl 4-diphosphate + H+ + NADPH -> H2O + Isopentenyl diphosphate + NADP+  (cytosol)
   Genes: 1042156.7.peg.2452

Subsystem: Terpenoid backbone biosynthesis